bin_41 (msysbio/microbetag): Pyrimidine metabolism
Organism: an organism or community that the file does not name
6 reactions and 5 genes.
The model file names no subsystems; reactions are grouped by the subsystem or pathway that their identifiers have in BiGG, VMH, KEGG or MetaCyc, so a group may be only a fragment of its pathway.

- 5,6-dihydrouracil + H2O -> N-Carbamoyl-beta-alanine + H+ in the cytosol. Dihydropyrimidinase (EC 3.5.2.2), encoded by SCN18_26_2_15_R1_F_scaffold_100_50342_51730__ or SCN18_26_2_15_R1_F_scaffold_65_37171_38559__. Rhea 16121, 16122; KEGG R02269; MetaNetX MNXR97432.
- N-Carbamoyl-beta-alanine + H2O + 2 H+ -> Beta-Alanine + CO2 + Ammonium in the cytosol. Beta-ureidopropionase (EC 3.5.1.6), no gene assigned. Rhea 11184, 11185; KEGG R00905; MetaNetX MNXR96347.
- Cytosine + Alpha-D-Ribose 1-phosphate <-> Cytidine + Phosphate in the cytosol. Pyrimidine-nucleoside phosphorylase (cytosine) (EC 2.4.2.2), encoded by SCN18_26_2_15_R1_F_scaffold_462_35900_37201__. KEGG R02296; MetaNetX MNXR103376.
- Cytidine + ITP -> CMP + H+ + IDP in the cytosol. ITP:cytidine 5'-phosphotransferase (EC 2.7.1.48), encoded by SCN18_26_2_15_R1_F_scaffold_142_22868_23539__. KEGG R00962; MetaNetX MNXR100885.
- H+ + IDP + Phosphoenolpyruvate -> ITP + Pyruvate in the cytosol. Pyruvate kinase(5) (EC 2.7.1.40), encoded by SCN18_26_2_15_R1_F_scaffold_10_448628_450082__. KEGG R00724; MetaNetX MNXR103374.
- ITP + Uridine -> H+ + IDP + UMP in the cytosol. Uridine kinase (ITP:Uridine) (EC 2.7.1.48), encoded by SCN18_26_2_15_R1_F_scaffold_142_22868_23539__. KEGG R00970; MetaNetX MNXR105164.